Cardiolipin Biosynthesis CL(10:0/12:0/i-12:0/25:0) (SMP0176768)

Organism: Homo sapiens
Category: Metabolite Pathway / Metabolic

Description:
Cardiolipin (CL) is an important component of the inner mitochondrial membrane where it constitutes about 20% of the total lipid composition. It is essential for the optimal function of numerous enzymes that are involved in mitochondrial energy metabolism (Wikipedia). Cardiolipin biosynthesis occurs mainly in the mitochondria, but there also exists an alternative synthesis route for CDP-diacylglycerol that takes place in the endoplasmic reticulum. This second route may supplement this pathway. All membrane-localized enzymes are coloured dark green in the image. First, dihydroxyacetone phosphate (or glycerone phosphate) from glycolysis is used by the cytosolic enzyme glycerol-3-phosphate dehydrogenase [NAD(+)] to synthesize sn-glycerol 3-phosphate. Second, the mitochondrial outer membrane enzyme glycerol-3-phosphate acyltransferase esterifies an acyl-group to the sn-1 position of sn-glycerol 3-phosphate to form 1-acyl-sn-glycerol 3-phosphate (lysophosphatidic acid or LPA). Third, the enzyme 1-acyl-sn-glycerol-3-phosphate acyltransferase converts LPA into phosphatidic acid (PA or 1,2-diacyl-sn-glycerol 3-phosphate) by esterifying an acyl-group to the sn-2 position of the glycerol backbone. PA is then transferred to the inner mitochondrial membrane to continue cardiolipin synthesis. Fourth, magnesium-dependent phosphatidate cytidylyltransferase catalyzes the conversion of PA into CDP-diacylglycerol. Fifth, CDP-diacylglycerol--glycerol-3-phosphate 3-phosphatidyltransferase synthesizes phosphatidylglycerophosphate (PGP). Sixth, phosphatidylglycerophosphatase and protein-tyrosine phosphatase dephosphorylates PGP to form phosphatidylglycerol (PG). Last, cardiolipin synthase catalyzes the synthesis of cardiolipin by transferring a phosphatidyl group from a second CDP-diacylglycerol to PG. It requires a divalent metal cation cofactor.

Reactions among these elements:
1. Dihydroxyacetone phosphate + NADH => Glycerol 3-phosphate + NAD; enzyme: Glycerol-3-phosphate dehydrogenase [NAD(+)], cytoplasmic (GPD1)
2. Decanoyl-CoA + Glycerol 3-phosphate => Coenzyme A + LysoPA(10:0/0:0); enzyme: Glycerol-3-phosphate acyltransferase (GPAM), glycerol-3-phosphate acyltransferase
3. LysoPA(10:0/0:0) + Lauroyl-CoA => Coenzyme A + PA(10:0/12:0); enzyme: 1-Acyl-sn-glycerol-3-phosphate acyltransferase epsilon

Proteins:
Glycerol-3-phosphate dehydrogenase [NAD(+)], cytoplasmic (GPD1, P21695); 1-Acyl-sn-glycerol-3-phosphate acyltransferase epsilon (AGPAT5, Q9NUQ2); Phosphatidate cytidylyltransferase 2 (CDS2, O95674); CDP-diacylglycerol--glycerol-3-phosphate 3-phosphatidyltransferase, mitochondrial (PGS1, Q32NB8); Phosphatidylglycerophosphatase and protein-tyrosine phosphatase 1 (PTPMT1, Q8WUK0); Cardiolipin synthase (CRLS1, Q9UJA2); Glycerol-3-phosphate acyltransferase

Genes in the diagram:
GPAM

Metabolites:
CDP-DG(10:0/12:0); Coenzyme A; Cytidine monophosphate; Cytidine triphosphate; Decanoyl-CoA; Dihydroxyacetone phosphate; Glycerol 3-phosphate; Hydrogen Ion; Lauroyl-CoA; LysoPA(10:0/0:0); NAD; NADH; PA(10:0/12:0); PG(16:0/16:0); PGP(10:0/12:0); Phosphate; Pyrophosphate; Water

References:
PMID 16678169, PMID 21173190, PMID 22409430, PMID 16460752, PMID 24549054, PMID 7772607, PMID 14702039, PMID 17974005